Phenylalanine metabolism in Methyloversatilis universalis Fam50001
Subsystem of AGORA 1.03 Methyloversatilis universalis Fam50001, a genome-scale metabolic model of Methyloversatilis universalis Fam50001. It holds 13 reactions and 16 genes.

1. 3-deoxy-D-arabino-heptulosonate 7-phosphate synthetase (DDPA), EC 2.5.1.54
   D-Erythrose 4-phosphate + Water + Phosphoenolpyruvate → 2-Dehydro-3-deoxy-D-arabino-heptonate 7-phosphate + hydrogenphosphate  (cytosol)
   Genes: (g.216519.CDS.768 or g.216519.CDS.2038) and unknown genes

2. 3-dehydroquinate synthase (DHQS), EC 4.2.3.4
   2-Dehydro-3-deoxy-D-arabino-heptonate 7-phosphate → 3-Dehydroquinate + hydrogenphosphate  (cytosol)
   Genes: g.216519.CDS.3352

3. 3-dehydroquinate dehydratase, irreversible (DHQTi), EC 4.2.1.10
   3-Dehydroquinate → 3-Dehydroshikimate + Water  (cytosol)
   Genes: g.216519.CDS.3061

4. shikimate dehydrogenase (SHK3Dr), EC 1.1.1.25, 1.1.1.282
   3-Dehydroshikimate + proton + Nicotinamide adenine dinucleotide phosphate - reduced ⇌ Nicotinamide adenine dinucleotide phosphate + Shikimate  (cytosol)
   Genes: g.216519.CDS.3023

5. shikimate kinase (SHKK), EC 2.7.1.71
   ATP + Shikimate → ADP + proton + Shikimate 5-phosphate  (cytosol)
   Genes: g.216519.CDS.3464

6. 3-phosphoshikimate 1-carboxyvinyltransferase (PSCVT), EC 2.5.1.19
   Phosphoenolpyruvate + Shikimate 5-phosphate ⇌ 5-O-(1-Carboxyvinyl)-3-phosphoshikimate + hydrogenphosphate  (cytosol)
   Genes: g.216519.CDS.697

7. chorismate synthase (CHORS), EC 4.2.3.5
   5-O-(1-Carboxyvinyl)-3-phosphoshikimate → chorismate + hydrogenphosphate  (cytosol)
   Genes: g.216519.CDS.1504

8. 4-hydroxy-2-oxopentanoate aldolase (HOPNTAL), EC 4.1.2, 4.1.2.n4, 4.1.3.39
   4-Hydroxy-2-oxopentanoate → acetaldehyde + pyruvate  (cytosol)
   Genes: g.216519.CDS.2098 or g.216519.CDS.2098

9. L-arogenate:2-oxoglutarate aminotransferase (LARGNAT)
   L-Arogenate + Oxaloacetate ⇌ L-aspartate(1-) + Prephenate  (cytosol)
   Genes: g.216519.CDS.1882 or g.216519.CDS.431

10. prephenate dehydratase (PPNDH), EC 4.2.1.51, 4.2.1.91
   proton + Prephenate → carbon dioxide + Water + keto-phenylpyruvate  (cytosol)
   Genes: g.216519.CDS.395

11. Phenylalanine Transaminase (PHETA1), EC 2.6.1.1, 2.6.1.5, 2.6.1.57
   2-Oxoglutarate + L-phenylalanine ⇌ L-glutamate(1-) + keto-phenylpyruvate  (cytosol)
   Genes: g.216519.CDS.1882 or (g.216519.CDS.431 and g.216519.CDS.3195) or g.216519.CDS.1882

12. L-Phenylalanine Carboxy-Lyase (PHYCBOXL), EC 4.1.1.28, 4.1.1.53
   proton + L-phenylalanine → carbon dioxide + 2-phenylethanaminium  (cytosol)
   Genes: g.216519.CDS.1659 or g.216519.CDS.2873

13. Quinate:pyrroloquinoline-quinone 5-oxidoreductase (QUIDH), EC 1.1.5.8, 1.1.99.25
   Pyrroloquinoline-quinone + Quinate → 3-Dehydroquinate + Reduced pyrroloquinoline-quinone  (cytosol)
   Genes: g.216519.CDS.3757

Genes: g.216519.CDS.1504, g.216519.CDS.768, g.216519.CDS.2038, g.216519.CDS.3352, g.216519.CDS.3061, g.216519.CDS.2098, g.216519.CDS.1882, g.216519.CDS.431, g.216519.CDS.3195, g.216519.CDS.1659, g.216519.CDS.2873, g.216519.CDS.395, g.216519.CDS.697, g.216519.CDS.3757, g.216519.CDS.3023, g.216519.CDS.3464